AGORA2 Streptococcus pneumoniae GA16121: Fructose and mannose metabolism
Organism: Streptococcus pneumoniae GA16121
7 reactions and 7 genes.

- D-Fructose 1-phosphate ⇌ Dihydroxyacetone phosphate + D-Glyceraldehyde in the cytosol. D-Fructose 1-Phosphate D-Glyceraldehyde-3-Phosphate-Lyase (EC 4.1.2.13), encoded by SPAR38_RS06380.
- L-Fuculose 1-phosphate ⇌ Dihydroxyacetone phosphate + (S)-lactaldehyde in the cytosol. L-fuculose 1-phosphate aldolase (EC 4.1.2.17), encoded by SPAR38_RS14140.
- L-fucose ⇌ L-fuculose in the cytosol. L-fucose isomerase (EC 5.3.1.25), encoded by SPAR38_RS14100.
- ATP + L-fuculose → ADP + L-Fuculose 1-phosphate + H+ in the cytosol. L-fuculokinase (EC 2.7.1.51), encoded by SPAR38_RS14145.
- ATP + D-Fructose → ADP + D-Fructose 6-phosphate + H+ in the cytosol. Hexokinase (D-Fructose:ATP) (EC 2.7.1.1, 2.7.1.4), encoded by SPAR38_RS11620.
- D-Mannose 6-phosphate ⇌ D-Fructose 6-phosphate in the cytosol. Mannose-6-Phosphate Isomerase (EC 5.3.1.8), encoded by SPAR38_RS06950.
- H2O + mannotriose (beta-1,4) ⇌ D-Galactose + Melibiose in the cytosol. Alpha-galactosidase (EC 3.2.1.22), encoded by SPAR38_RS12410.

Genes: SPAR38_RS06380, SPAR38_RS14100, SPAR38_RS14145, SPAR38_RS14140, SPAR38_RS11620, SPAR38_RS06950, SPAR38_RS12410